Glycine, serine and threonine metabolism - Ralstonia solanacearum CMR15
KEGG pathway rsm00260
Organism: Ralstonia solanacearum CMR15 (Prokaryotes > Bacteria > Betaproteobacteria > Ralstonia)
Genes are placed on KEGG's reference pathway by orthology. The organism may not use every step.
Class: Metabolism > Amino acid metabolism

Threonine biosynthesis, aspartate => homoserine => threonine (module M00018, complete in this genome)
(1) L-Aspartate => 4-Phospho-L-aspartate. ATP + L-Aspartate <=> ADP + 4-Phospho-L-aspartate (R00480, EC 2.7.2.4). Catalysed by aspartate kinase: lysC (CMR15_20377).
(2) 4-Phospho-L-aspartate => L-Aspartate 4-semialdehyde. L-Aspartate 4-semialdehyde + Orthophosphate + NADP+ <=> 4-Phospho-L-aspartate + NADPH + H+ (R02291, EC 1.2.1.11). Catalysed by aspartate-semialdehyde dehydrogenase: asd (CMR15_11388).
(3) L-Aspartate 4-semialdehyde <=> L-Homoserine. L-Homoserine + NAD+ <=> L-Aspartate 4-semialdehyde + NADH + H+ (R01773, EC 1.1.1.3). Catalysed by homoserine dehydrogenase: hom (CMR15_20538). Alternatively: L-Homoserine + NADP+ <=> L-Aspartate 4-semialdehyde + NADPH + H+ (R01775, EC 1.1.1.3). Catalysed by homoserine dehydrogenase: hom.
(4) L-Homoserine => O-Phospho-L-homoserine. ATP + L-Homoserine <=> ADP + O-Phospho-L-homoserine (R01771, EC 2.7.1.39). Catalysed by homoserine kinase type II: thrB (CMR15_11143).
(5) O-Phospho-L-homoserine => L-Threonine. O-Phospho-L-homoserine + H2O <=> L-Threonine + Orthophosphate (R01466, EC 4.2.3.1). Catalysed by threonine synthase: thrC (CMR15_20539).

Serine biosynthesis, glycerate-3P => serine (module M00020, complete in this genome)
(1) 3-Phospho-D-glycerate <=> 3-Phosphonooxypyruvate. 3-Phospho-D-glycerate + NAD+ <=> 3-Phosphonooxypyruvate + NADH + H+ (R01513, EC 1.1.1.95). Catalysed by D-3-phosphoglycerate dehydrogenase / 2-oxoglutarate reductase: serA1 (CMR15_30896).
(2) 3-Phosphonooxypyruvate <=> O-Phospho-L-serine. O-Phospho-L-serine + 2-Oxoglutarate <=> 3-Phosphonooxypyruvate + L-Glutamate (R04173, EC 2.6.1.52). Catalysed by phosphoserine aminotransferase: serC (CMR15_20020).
(3) O-Phospho-L-serine => L-Serine. O-Phospho-L-serine + H2O <=> L-Serine + Orthophosphate (R00582, EC 3.1.3.3). Catalysed by phosphoserine phosphatase: serB (CMR15_11642).

Glycine cleavage system (module M00621, complete in this genome)
(1) Glycine + Lipoylprotein <=> [Protein]-S8-aminomethyldihydrolipoyllysine + CO2 (R03425, EC 1.4.4.2). Catalysed by glycine cleavage system P protein (glycine dehydrogenase): gcvP (CMR15_10173).
(2) [Protein]-S8-aminomethyldihydrolipoyllysine + Tetrahydrofolate <=> Dihydrolipoylprotein + 5,10-Methylenetetrahydrofolate + Ammonia (R04125, EC 2.1.2.10). Catalysed by glycine cleavage system T protein (aminomethyltransferase): gcvT (CMR15_10175).
(3) Dihydrolipoylprotein => Lipoylprotein. Dihydrolipoylprotein + NAD+ <=> Lipoylprotein + NADH + H+ (R03815, EC 1.8.1.4). Catalysed by dihydrolipoyl dehydrogenase: pdhL (CMR15_11601), lpdA (CMR15_20477).
(4) From the substrate of step 2: Glycine + Tetrahydrofolate => Ammonia + 5,10-Methylenetetrahydrofolate. Glycine + Tetrahydrofolate + NAD+ <=> 5,10-Methylenetetrahydrofolate + Ammonia + CO2 + NADH + H+ (R01221, EC 1.4.1.27). Catalysed by glycine cleavage system P protein (glycine dehydrogenase): gcvP; dihydrolipoyl dehydrogenase: pdhL, lpdA; glycine cleavage system T protein (aminomethyltransferase): gcvT; glycine cleavage system H protein: gcvH (CMR15_10174).

Betaine degradation, bacteria, betaine => pyruvate (module M00975, partly present)
(1) Betaine => N,N-Dimethylglycine. Reaction R13016. No gene is listed for this step.
(2) N,N-Dimethylglycine => Sarcosine. Reaction R01564 or R01565 or R13028. No gene is listed for this step.
(3) Sarcosine => Glycine. Sarcosine + H2O + Oxygen <=> Glycine + Formaldehyde + Hydrogen peroxide (R00610, EC 1.5.3.1). Catalysed by sarcosine oxidase, subunit alpha: soxA (CMR15_20221); sarcosine oxidase, subunit beta: soxB (CMR15_20219); sarcosine oxidase, subunit delta: soxD (CMR15_20220); sarcosine oxidase, subunit gamma: soxG (CMR15_20222). Alternatively: Sarcosine + Tetrahydrofolate + Oxygen <=> Glycine + 5,10-Methylenetetrahydrofolate + Hydrogen peroxide (R12967, EC 1.5.3.24). Catalysed by sarcosine oxidase, subunit alpha: soxA; sarcosine oxidase, subunit beta: soxB; sarcosine oxidase, subunit delta: soxD; sarcosine oxidase, subunit gamma: soxG.
(4) Glycine <=> L-Serine. 5,10-Methylenetetrahydrofolate + Glycine + H2O <=> Tetrahydrofolate + L-Serine (R00945, EC 2.1.2.1). Catalysed by glycine hydroxymethyltransferase: glyA (CMR15_30182).
(5) L-Serine => Pyruvate. L-Serine <=> Pyruvate + Ammonia (R00220, EC 4.3.1.17, 4.3.1.19). Catalysed by L-serine dehydratase: sdaA (CMR15_10172), sdaA (CMR15_20218); threonine dehydratase: CMR15_20070, ilvA (CMR15_30456); L-serine/L-threonine ammonia-lyase: CMR15_mp20222.

Further reactions
  L-Threonine <=> Glycine. L-Threonine <=> Glycine + Acetaldehyde (R00751, EC 4.1.2.48). Catalysed by threonine aldolase: ltaA (CMR15_30087), ltaA (CMR15_mp20221).
  Glycine <=> L-2-Amino-3-oxobutanoic acid. Acetyl-CoA + Glycine <=> CoA + L-2-Amino-3-oxobutanoic acid (R00371, EC 2.3.1.29). Catalysed by glycine C-acetyltransferase: kbl (CMR15_mp20044).
  Glycine <=> L-Allothreonine. L-Allothreonine <=> Glycine + Acetaldehyde (R06171, EC 4.1.2.48). Catalysed by threonine aldolase: ltaA.
  L-Allothreonine => L-2-Amino-3-oxobutanoic acid. L-Allothreonine + NADP+ <=> L-2-Amino-3-oxobutanoic acid + NADPH + H+ (R10851, EC 1.1.1.381). Catalysed by 3-hydroxy acid dehydrogenase / malonic semialdehyde reductase: ydfG (CMR15_30181).
  L-Threonine => 2-Oxobutanoate. L-Threonine <=> 2-Oxobutanoate + Ammonia (R00996, EC 4.3.1.19). Catalysed by threonine dehydratase: CMR15_20070, ilvA; L-serine/L-threonine ammonia-lyase: CMR15_mp20222.
  L-Serine => Phosphatidylserine. CDP-diacylglycerol + L-Serine <=> CMP + Phosphatidylserine (R01800, EC 2.7.8.8). Catalysed by CDP-diacylglycerol---serine O-phosphatidyltransferase: pssA (CMR15_11304).
  L-Serine => L-Tryptophan. L-Serine + Indoleglycerol phosphate <=> L-Tryptophan + D-Glyceraldehyde 3-phosphate + H2O (R02722, EC 4.2.1.20). Catalysed by tryptophan synthase alpha chain: trpA (CMR15_11394); tryptophan synthase beta chain: trpB (CMR15_11392).
  D-Glycerate <=> Hydroxypyruvate. D-Glycerate + NAD+ <=> Hydroxypyruvate + NADH + H+ (R01388, EC 1.1.1.81). Catalysed by glyoxylate/hydroxypyruvate/2-ketogluconate reductase: gyaR (CMR15_20151), CMR15_mp20026; glyoxylate/hydroxypyruvate reductase: CMR15_30685, CMR15_mp20128.
  D-Glycerate <=> Hydroxypyruvate. D-Glycerate + NADP+ <=> Hydroxypyruvate + NADPH + H+ (R01392, EC 1.1.1.79, 1.1.1.81). Catalysed by glyoxylate/hydroxypyruvate/2-ketogluconate reductase: gyaR, CMR15_mp20026; glyoxylate/hydroxypyruvate reductase: CMR15_30685, CMR15_mp20128.
  D-Glycerate => 2-Phospho-D-glycerate. D-Glycerate + ATP <=> 2-Phospho-D-glycerate + ADP (R08572, EC 2.7.1.165). Catalysed by glycerate 2-kinase: ttuD (CMR15_30418), ttuD (CMR15_mp30097).
  2-Phospho-D-glycerate <=> 3-Phospho-D-glycerate (R01518, EC 5.4.2.11). Catalysed by 2,3-bisphosphoglycerate-dependent phosphoglycerate mutase: gpmA (CMR15_30554); 2,3-bisphosphoglycerate-dependent phosphoglycerate mutase: CMR15_30405.

Modules complete in this genome
  Serine biosynthesis, glycerate-3P => serine (M00020)
  Threonine biosynthesis, aspartate => homoserine => threonine (M00018)
  Glycine cleavage system (M00621)
